arsenate detoxification I in Stanieria cyanosphaera
Subsystem of Stanieria-Cyanosphaera (paromita98/RECONSTRUCTION-OF-GENOME-SCALE-METABOLIC-MODEL), a genome-scale metabolic model of Stanieria cyanosphaera. It holds 3 reactions and 19 genes.

reaction | equation | compartment | EC | gene rule | PMID
rxn00062_c0: ATP phosphohydrolase (protein-secreting) | H2O + ATP → Phosphate + H+ + ADP | cytosol | 7.1.2.2, 3.6.3.14 | NC_019748_1_3659313_3657898 or NC_019748_1_125897_126688 or NC_019748_1_1510706_1512169 or NC_019748_1_2039698_2038235 or NC_019748_1_2437356_2436187 or NC_019748_1_357924_359420 or NC_019748_1_871704_873170 | -
rxn05145_c0: phosphate-transporting ATPase | H2O [cytosol] + ATP [cytosol] + Phosphate [extracellular space] → 2 Phosphate [cytosol] + H+ [cytosol] + ADP [cytosol] | several | 7.3.2.1, 3.6.3.27 | NC_019748_1_125897_126688 or NC_019748_1_1674841_1673750 or NC_019748_1_715552_716580 | -
rxn05195_c0: ATP phosphohydrolase (ferric-ion-transporting) | H2O [cytosol] + ATP [cytosol] + fe3 [extracellular space] → Phosphate [cytosol] + H+ [cytosol] + fe3 [cytosol] + ADP [cytosol] | several | 3.6.3.30, 7.2.2.e | NC_019748_1_1674841_1673753 or NC_019748_1_1813053_1814048 or NC_019748_1_2134629_2136203 or NC_019748_1_2425601_2426992 or NC_019748_1_2437356_2436187 or NC_019748_1_2997602_2996811 or NC_019748_1_4023281_4024105 or NC_019748_1_4091571_4089955 or NC_019748_1_73810_74865 or NC_019748_1_894415_895269 or NC_019765_1_302594_305059 | -

Genes: NC_019748_1_3659313_3657898, NC_019748_1_125897_126688, NC_019748_1_1510706_1512169, NC_019748_1_2039698_2038235, NC_019748_1_2437356_2436187, NC_019748_1_357924_359420, NC_019748_1_871704_873170, NC_019748_1_1674841_1673750, NC_019748_1_715552_716580, NC_019748_1_1674841_1673753, NC_019748_1_1813053_1814048, NC_019748_1_2134629_2136203, NC_019748_1_2425601_2426992, NC_019748_1_2997602_2996811, NC_019748_1_4023281_4024105, NC_019748_1_4091571_4089955, NC_019748_1_73810_74865, NC_019748_1_894415_895269, NC_019765_1_302594_305059